amino sugar and nucleotide sugar metabolism, galactose degradation, Galactose metabolism in an organism or community that the file does not name
Subsystem of new_model_v3 (LewisLabUCSD/celegans_reconciliation), a genome-scale metabolic model of an organism or community that the file does not name. It holds 4 reactions and 3 genes.

reaction | equation | compartment | EC | gene rule | PMID
UDP-glucose 4-epimerase | UDPglucose <-> UDPgalactose | mitochondrion | 5.1.3.2 | C47B2.6 | -
UDP-glucose--hexose-1-phosphate uridylyltransferase | alpha-D-Galactose 1-phosphate + UDPglucose <-> D-Glucose 1-phosphate + UDPgalactose | mitochondrion | 2.7.7.12 | ZK1058.3 | -
Galactokinase | ATP + Alpha-D-galactose -> H+ + ADP + alpha-D-Galactose 1-phosphate | mitochondrion | 2.7.1.6 | M01D7.4 | -
Galactokinase | ATP + Alpha-D-galactose -> ADP + H+ + alpha-D-Galactose 1-phosphate | cytosol | 2.7.1.6 | M01D7.4 | -

Genes: ZK1058.3, C47B2.6, M01D7.4